A KEGG organism pathway
Organism: Escherichia coli NA114 (UPEC) (Prokaryotes > Bacteria > Enterobacteria > Escherichia)
Derived from the reference map by orthology, which does not show that the pathway is active here.

[Reaction sequence 1]
(1) Phosphoenolpyruvate + D-Erythrose 4-phosphate => 2-Dehydro-3-deoxy-D-arabino-heptonate 7-phosphate. Phosphoenolpyruvate + D-Erythrose 4-phosphate + H2O <=> 2-Dehydro-3-deoxy-D-arabino-heptonate 7-phosphate + Orthophosphate (R01826, EC 2.5.1.54). Catalysed by 3-deoxy-7-phosphoheptulonate synthase: aroG (ECNA114_0684), aroH (ECNA114_1752), aroF (ECNA114_2669).
(2) 2-Dehydro-3-deoxy-D-arabino-heptonate 7-phosphate => 3-Dehydroquinate. 2-Dehydro-3-deoxy-D-arabino-heptonate 7-phosphate <=> 3-Dehydroquinate + Orthophosphate (R03083, EC 4.2.3.4). Catalysed by 3-dehydroquinate synthase: aroB (ECNA114_3486).
(3) 3-Dehydroquinate <=> 3-Dehydroshikimate. 3-Dehydroquinate <=> 3-Dehydroshikimate + H2O (R03084, EC 4.2.1.10). Catalysed by 3-dehydroquinate dehydratase I: aroD (ECNA114_1740).
(4) 3-Dehydroshikimate <=> Shikimate. Shikimate + NADP+ <=> 3-Dehydroshikimate + NADPH + H+ (R02413, EC 1.1.1.25, 1.1.1.282). Catalysed by shikimate dehydrogenase: aroE (ECNA114_3356); quinate/shikimate dehydrogenase: ydiB (ECNA114_1739).
(5) Shikimate => Shikimate 3-phosphate. ATP + Shikimate <=> ADP + Shikimate 3-phosphate (R02412, EC 2.7.1.71). Catalysed by shikimate kinase: aroL (ECNA114_0364), aroK (ECNA114_3487).
(6) Shikimate 3-phosphate <=> 5-O-(1-Carboxyvinyl)-3-phosphoshikimate. Phosphoenolpyruvate + Shikimate 3-phosphate <=> Orthophosphate + 5-O-(1-Carboxyvinyl)-3-phosphoshikimate (R03460, EC 2.5.1.19). Catalysed by 3-phosphoshikimate 1-carboxyvinyltransferase: aroA (ECNA114_0940).
(7) 5-O-(1-Carboxyvinyl)-3-phosphoshikimate => Chorismate. 5-O-(1-Carboxyvinyl)-3-phosphoshikimate <=> Chorismate + Orthophosphate (R01714, EC 4.2.3.5). Catalysed by chorismate synthase: aroC (ECNA114_2420).

[Reaction sequence 2]
(1) Chorismate => Anthranilate. Chorismate + Ammonia <=> Anthranilate + Pyruvate + H2O (R00985, EC 4.1.3.27). Catalysed by anthranilate synthase component I: trpE (ECNA114_1452); anthranilate synthase/phosphoribosyltransferase: ECNA114_1451. Alternatively: Chorismate + L-Glutamine <=> Anthranilate + Pyruvate + L-Glutamate (R00986, EC 4.1.3.27). Catalysed by anthranilate synthase component I: trpE; anthranilate synthase/phosphoribosyltransferase: ECNA114_1451.
(2) Anthranilate <=> N-(5-Phospho-D-ribosyl)anthranilate. N-(5-Phospho-D-ribosyl)anthranilate + Diphosphate <=> Anthranilate + 5-Phospho-alpha-D-ribose 1-diphosphate (R01073, EC 2.4.2.18). Catalysed by anthranilate synthase/phosphoribosyltransferase: ECNA114_1451.
(3) N-(5-Phospho-D-ribosyl)anthranilate <=> 1-(2-Carboxyphenylamino)-1-deoxy-D-ribulose 5-phosphate (R03509, EC 5.3.1.24). Catalysed by indole-3-glycerol phosphate synthase / phosphoribosylanthranilate isomerase: trpC (ECNA114_1450).
(4) 1-(2-Carboxyphenylamino)-1-deoxy-D-ribulose 5-phosphate <=> Indoleglycerol phosphate. 1-(2-Carboxyphenylamino)-1-deoxy-D-ribulose 5-phosphate <=> Indoleglycerol phosphate + CO2 + H2O (R03508, EC 4.1.1.48). Catalysed by indole-3-glycerol phosphate synthase / phosphoribosylanthranilate isomerase: trpC.
(5) Indoleglycerol phosphate <=> L-Tryptophan. L-Serine + Indoleglycerol phosphate <=> L-Tryptophan + D-Glyceraldehyde 3-phosphate + H2O (R02722, EC 4.2.1.20). Catalysed by tryptophan synthase alpha chain: trpA (ECNA114_1448); tryptophan synthase beta chain: trpB (ECNA114_1449).

[Reaction sequence 3]
(1) Chorismate <=> Prephenate (R01715, EC 5.4.99.5). Catalysed by chorismate mutase / prephenate dehydratase: pheA (ECNA114_2667); chorismate mutase / prephenate dehydrogenase: tyrA (ECNA114_2668).
(2) Prephenate => Phenylpyruvate. Prephenate <=> Phenylpyruvate + H2O + CO2 (R01373, EC 4.2.1.51). Catalysed by chorismate mutase / prephenate dehydratase: pheA.
(3) Phenylpyruvate <=> L-Phenylalanine. L-Phenylalanine + 2-Oxoglutarate <=> Phenylpyruvate + L-Glutamate (R00694, EC 2.6.1.1, 2.6.1.57, 2.6.1.9). Catalysed by aspartate aminotransferase: aspC (ECNA114_1014); histidinol-phosphate aminotransferase: hisC (ECNA114_0885); aromatic-amino-acid transaminase: ECNA114_4216.

[Reaction sequence 4]
(1) Chorismate <=> Prephenate. Reaction R01715 (pheA, tyrA), as in step 1 of reaction sequence 3.
(2) Prephenate <=> 3-(4-Hydroxyphenyl)pyruvate. Prephenate + NAD+ <=> 3-(4-Hydroxyphenyl)pyruvate + CO2 + NADH + H+ (R01728, EC 1.3.1.12). Catalysed by chorismate mutase / prephenate dehydrogenase: tyrA.
(3) 3-(4-Hydroxyphenyl)pyruvate <=> L-Tyrosine. L-Tyrosine + 2-Oxoglutarate <=> 3-(4-Hydroxyphenyl)pyruvate + L-Glutamate (R00734, EC 2.6.1.1, 2.6.1.57, 2.6.1.9). Catalysed by aspartate aminotransferase: aspC; histidinol-phosphate aminotransferase: hisC; aromatic-amino-acid transaminase: ECNA114_4216.

[Further reactions]
  Prephenate => L-Arogenate. Oxaloacetate + L-Arogenate <=> L-Aspartate + Prephenate (R01731, EC 2.6.1.57). Catalysed by aromatic-amino-acid transaminase: ECNA114_4216.
  L-Arogenate => L-Phenylalanine. L-Arogenate <=> L-Phenylalanine + H2O + CO2 (R00691, EC 4.2.1.51). Catalysed by chorismate mutase / prephenate dehydratase: pheA.
  Shikimate <=> 3-Dehydroshikimate. Shikimate + NAD+ <=> 3-Dehydroshikimate + NADH + H+ (R06847, EC 1.1.1.282). Catalysed by quinate/shikimate dehydrogenase: ydiB.
  Indoleglycerol phosphate <=> Indole. Indoleglycerol phosphate <=> Indole + D-Glyceraldehyde 3-phosphate (R02340, EC 4.2.1.20). Catalysed by tryptophan synthase alpha chain: trpA; tryptophan synthase beta chain: trpB.
  Indole => L-Tryptophan. L-Serine + Indole <=> L-Tryptophan + H2O (R00674, EC 4.2.1.20). Catalysed by tryptophan synthase alpha chain: trpA; tryptophan synthase beta chain: trpB.
  Quinate <=> 3-Dehydroquinate. Quinate + NAD+ <=> 3-Dehydroquinate + NADH + H+ (R01872, EC 1.1.1.282). Catalysed by quinate/shikimate dehydrogenase: ydiB.
  Quinate <=> 3-Dehydroquinate. Quinate + NADP+ <=> 3-Dehydroquinate + NADPH + H+ (R06846, EC 1.1.1.282). Catalysed by quinate/shikimate dehydrogenase: ydiB.

Name of this pathway: Phenylalanine, tyrosine and tryptophan biosynthesis - Escherichia coli NA114 (UPEC)
KEGG pathway ena00400
Class: Metabolism > Amino acid metabolism

[Modules complete in this genome]
  Shikimate pathway, phosphoenolpyruvate + erythrose-4P => chorismate (M00022)
  Tryptophan biosynthesis, chorismate => tryptophan (M00023)
  Phenylalanine biosynthesis, chorismate => phenylpyruvate => phenylalanine (M00024)
  Tyrosine biosynthesis, chorismate => HPP => tyrosine (M00025)
